Pathway: Nitrogen cycle - Polyangium aurulentum
KEGG pathway pauu01310
Organism: Polyangium aurulentum (Prokaryotes > Bacteria > Myxococcota > Polyangium)
Genes are placed on KEGG's reference pathway by orthology. The organism may not use every step.
Class: Pathway map

[Assimilatory nitrate reduction, nitrate => ammonia (module M00531, complete in this genome)]
1. Nitrate => Nitrite. Nitrite + Acceptor + H2O <=> Nitrate + Reduced acceptor (R00798, EC 1.7.99.-). Catalysed by assimilatory nitrate reductase catalytic subunit: E8A73_021825.
2. Nitrite => Ammonia. Ammonia + 2 H2O + 6 Oxidized ferredoxin <=> Nitrite + 6 Reduced ferredoxin + 6 H+ (R00790, EC 1.7.7.1). Catalysed by ferredoxin-nitrite reductase: E8A73_006830.

[Further reactions]
  Nitric oxide => Nitrous oxide. 2 Nitric oxide + 2 Ferrocytochrome c + 2 H+ <=> Nitrous oxide + 2 Ferricytochrome c + H2O (R00294, EC 1.7.2.5). Catalysed by nitric oxide reductase subunit B: E8A73_045425, E8A73_046895.
  Nitrite => Ammonia. Ammonia + 2 H2O + 6 Ferricytochrome c <=> Nitrite + 6 Ferrocytochrome c + 6 H+ (R05712, EC 1.7.2.2). Catalysed by nitrite reductase (cytochrome c-552): E8A73_016405; cytochrome c nitrite reductase small subunit: nrfH (E8A73_016400).

[Modules complete in this genome]
  Assimilatory nitrate reduction, nitrate => ammonia (M00531)
